One subsystem of SRR9275549.asm1 (Gibbons-Lab/2021_microbiome_course_data), a genome-scale metabolic model of an organism or community that the file does not name: 22 reactions and 26 genes.
The model file names no subsystems; reactions are grouped by the subsystem or pathway that their identifiers have in BiGG, VMH, KEGG or MetaCyc, so a group may be only a fragment of its pathway.

1. 3-deoxy-D-arabino-heptulosonate 7-phosphate synthetase, EC 2.5.1.54
   D-Erythrose 4-phosphate + H2O + Phosphoenolpyruvate => 2-Dehydro-3-deoxy-D-arabino-heptonate 7-phosphate + Phosphate  (cytosol)
   Genes: k141_0_48

2. 3-dehydroquinate synthase, EC 4.2.3.4
   2-Dehydro-3-deoxy-D-arabino-heptonate 7-phosphate => 3-Dehydroquinate + Phosphate  (cytosol)
   Genes: k141_48_104 or k141_48_111

3. 3-dehydroquinate dehydratase, irreversible, EC 4.2.1.10
   3-Dehydroquinate => 3-Dehydroshikimate + H2O  (cytosol)
   Genes: k141_104_23 or k141_48_111 or k141_89_23

4. Shikimate dehydrogenase, EC 1.1.1.25, 1.1.1.282
   3-Dehydroshikimate + H+ + NADPH <=> NADP+ + Shikimate  (cytosol)
   Genes: k141_166_79 or k141_48_111

5. Shikimate kinase, EC 2.7.1.71
   ATP + Shikimate => ADP + H+ + Shikimate 5-phosphate  (cytosol)
   Genes: k141_48_104 or k141_48_111 or k141_64_65

6. 3-phosphoshikimate 1-carboxyvinyltransferase, EC 2.5.1.19
   Phosphoenolpyruvate + Shikimate 5-phosphate <=> 5-O-(1-Carboxyvinyl)-3-phosphoshikimate + Phosphate  (cytosol)
   Genes: k141_48_111

7. Chorismate synthase, EC 4.2.3.5
   5-O-(1-Carboxyvinyl)-3-phosphoshikimate => Chorismate + Phosphate  (cytosol)
   Genes: k141_166_75

8. Anthranilate synthase, EC 4.1.3.27
   Chorismate + L-Glutamine => Anthranilate + L-Glutamate + H+ + Pyruvate  (cytosol)
   Genes: k141_23_32 or k141_23_33 or (k141_23_31 and k141_23_33) or (k141_23_32 and k141_23_33)

9. Anthranilate phosphoribosyltransferase, EC 2.4.2.18
   Anthranilate + 5-Phospho-alpha-D-ribose 1-diphosphate => Diphosphate + N-(5-Phospho-D-ribosyl)anthranilate  (cytosol)
   Genes: k141_23_31 or k141_23_32 or k141_23_33

10. Phosphoribosylanthranilate isomerase (irreversible), EC 5.3.1.24
   N-(5-Phospho-D-ribosyl)anthranilate => 1-(2-Carboxyphenylamino)-1-deoxy-D-ribulose 5-phosphate  (cytosol)
   Genes: k141_155_9 or k141_23_29 or k141_23_30

11. Indole-3-glycerol-phosphate synthase, EC 4.1.1.48
   1-(2-Carboxyphenylamino)-1-deoxy-D-ribulose 5-phosphate + H+ => C'-(3-Indolyl)-glycerol 3-phosphate + CO2 + H2O  (cytosol)
   Genes: k141_23_30 or k141_23_32

12. Tryptophan synthase (indoleglycerol phosphate), EC 4.2.1.20
   C'-(3-Indolyl)-glycerol 3-phosphate + L-Serine => Glyceraldehyde 3-phosphate + H2O + L-Tryptophan  (cytosol)
   Genes: k141_23_28 or k141_23_34 or (k141_23_28 and k141_23_34) or (k141_23_28 and k141_88_175) or (k141_23_28 and k141_23_34 and k141_88_175)

13. Tryptophan synthase (indoleglycerol phosphate), EC 4.1.2.8, 4.2.1.20
   C'-(3-Indolyl)-glycerol 3-phosphate => Glyceraldehyde 3-phosphate + Indole  (cytosol)
   Genes: k141_23_28 or k141_23_34 or (k141_23_28 and k141_23_34)

14. Tryptophan synthase (indole), EC 4.2.1.122, 4.2.1.20
   Indole + L-Serine => H2O + L-Tryptophan  (cytosol)
   Genes: k141_23_34 or k141_88_175 or (k141_23_28 and k141_23_34)

15. Phenylalanine transaminase, EC 2.6.1.1, 2.6.1.5, 2.6.1.57, 2.6.1.9
   2-Oxoglutarate + L-Phenylalanine <=> L-Glutamate + Phenylpyruvate  (cytosol)
   Genes: k141_0_49 or k141_104_74 or k141_155_21 or k141_49_21 or k141_88_23 or (k141_104_74 and k141_165_8)

16. Tyrosine transaminase, EC 2.6.1.1, 2.6.1.5, 2.6.1.57, 2.6.1.9
   2-Oxoglutarate + L-Tyrosine <=> 3-(4-Hydroxyphenyl)pyruvate + L-Glutamate  (cytosol)
   Genes: k141_0_49 or k141_104_74 or k141_155_21 or k141_49_21 or k141_88_23 or (k141_104_74 and k141_165_8)

17. Tyrosine transaminase  irreversible, EC 2.6.1.1, 2.6.1.5, 2.6.1.57, 2.6.1.9
   3-(4-Hydroxyphenyl)pyruvate + L-Glutamate => 2-Oxoglutarate + L-Tyrosine  (cytosol)
   Genes: k141_49_21 or k141_88_23

18. Chorismate mutase, EC 5.4.99.5
   Chorismate => Prephenate  (cytosol)
   Genes: k141_0_47 or k141_0_48 or k141_0_50

19. Prephenate dehydrogenase, EC 1.3.1.12
   NAD+ + Prephenate => 3-(4-Hydroxyphenyl)pyruvate + CO2 + NADH  (cytosol)
   Genes: k141_0_47 or k141_0_48

20. Prephenate dehydratase, EC 4.2.1.51, 4.2.1.91
   H+ + Prephenate => CO2 + H2O + Phenylpyruvate  (cytosol)
   Genes: k141_0_50

21. Indole 3 pyruvate decarboxylase, EC 4.1.1.43, 4.1.1.74
   H+ + Indolepyruvate <=> CO2 + Indole 3 acetaldehyde  (cytosol)

22. Aldehyde dehydrogenase  indole 3 acetaldehyde  NADP, EC 1.2.1.5
   H2O + Indole 3 acetaldehyde + NADP+ => 2 H+ + Indole 3 acetate + NADPH  (cytosol)
   Genes: k141_102_31

Subsystem: Tyrosine, Tryptophan, and Phenylalanine Metabolism